Biotin metabolism - Dehalobacter sp. CP
KEGG pathway deha00780
Organism: Dehalobacter sp. CP (Prokaryotes > Bacteria > Clostridia > Dehalobacter)
Genes are placed on KEGG's reference pathway by orthology. The organism may not use every step.
Only part of this genome's gene assignments is listed here.
Class: Metabolism > Metabolism of cofactors and vitamins

## Reactions
Malonyl-[acp] methyl ester => 3-Ketoglutaryl-[acp] methyl ester. Malonyl-[acp] methyl ester + Malonyl-[acyl-carrier protein] <=> 3-Ketoglutaryl-[acp] methyl ester + CO2 + Acyl-carrier protein (R10115, EC 2.3.1.179). Catalysed by 3-oxoacyl-[acyl-carrier-protein] synthase II: fabF (AAH944_13050).
Glutaryl-[acp] methyl ester => 3-Ketopimeloyl-[acp] methyl ester. Glutaryl-[acp] methyl ester + Malonyl-[acyl-carrier protein] <=> 3-Ketopimeloyl-[acp] methyl ester + CO2 + Acyl-carrier protein (R10119, EC 2.3.1.179). Catalysed by 3-oxoacyl-[acyl-carrier-protein] synthase II: fabF.
Dethiobiotin => Biotin. Dethiobiotin + Sulfur donor + 2 S-Adenosyl-L-methionine + 2 e- + 2 H+ <=> Biotin + 2 L-Methionine + 2 5'-Deoxyadenosine (R01078, EC 2.8.1.6). Catalysed by biotin synthase: hydE (AAH944_02550).
